One subsystem of Path2Models BMID000000140523, a genome-scale metabolic model of Corynebacterium diphtheriae (strain ATCC 27012 / C7 (beta)): 80 reactions and 93 genes.
The model assigns no subsystems; reactions are grouped by the KEGG pathway of their KEGG reaction, so a group may be only a fragment of its pathway. Arrows are two-way because the pipeline did not curate directions.

reaction | equation | compartment | EC | gene rule | PMID
ATP:pyruvate 2-O-phosphotransferase | pyruvate + ATP <=> H(+) + ADP + phosphoenolpyruvate | intracellular | 2.7.1.40 | CDC7B_1551 or CDC7B_1765 or MetaCyc_GHGE_1592_MONOMER | -
GTP:pyruvate 2-O-phosphotransferase | H(+) + pyruvate + GTP <=> H(+) + GDP(2-) + phosphoenolpyruvate | intracellular | 2.7.1.40 | CDC7B_1551 or CDC7B_1765 | -
2'-Deoxyguanosine 5'-diphosphate:oxidized-thioredoxin 2'-oxidoreductase | thioredoxin + GDP(2-) <=> thioredoxin disulfide + H2O + dGDP | intracellular | 1.17.4.1 | CDC7B_1825 or CDC7B_1827 or CDC7B_1893 or MetaCyc_GHGE_1873_MONOMER or MetaCyc_GHGE_1875_MONOMER or MetaCyc_GHGE_1950_MONOMER | -
ATP:dGMP phosphotransferase | dGDP + ADP <=> ATP + dGMP(2-) | intracellular | 2.7.4.12, 2.7.4.8 | CDC7B_1322 | -
2'-Deoxyguanosine 5'-triphosphate diphosphohydrolase | H2O + dGTP(3-) <=> H(+) + diphosphate(3-) + dGMP(2-) | intracellular | 3.5.4.25, 3.6.1.-, 3.6.1.19, 3.6.1.23, 3.6.1.55, 3.6.1.56 | CDC7B_0829 or CDC7B_1810 | -
5-phosphoribosylamine:diphosphate phospho-alpha-D-ribosyltransferase (glutamate-amidating) | H2O + L-glutamine zwitterion + 5-phosphoribosyl diphosphate <=> diphosphate(3-) + 5-phosphonato-D-ribosylaminium(1-) + L-glutamate | intracellular | 2.4.2.14 | CDC7B_1889 or MetaCyc_GHGE_1946_MONOMER | -
Xanthosine-5'-phosphate:L-glutamine amido-ligase (AMP-forming) | H2O + 5'-xanthylate(2-) + ATP + L-glutamine zwitterion <=> 2 H(+) + diphosphate(3-) + GMP(3-) + AMP + L-glutamate | intracellular | 6.3.4.1, 6.3.5.2 | CDC7B_0546 or CDC7B_1280 or MetaCyc_GHGE_564_MONOMER or MetaCyc_GHGE_1316_MONOMER | -
5'-Phosphoribosylformylglycinamide:L-glutamine amido-ligase (ADP-forming) | H2O + ATP + L-glutamine zwitterion + N(2)-formyl-N(1)-(5-phospho-D-ribosyl)glycinamide(2-) <=> H(+) + 2-(Formamido)-N1-(5-prime-phosphoribosyl)acetamidine + ADP + L-glutamate + phosphate | intracellular | 6.3.5.3 | CDC7B_2108 or MetaCyc_GHGE_2166_MONOMER | -
2-(Formamido)-N1-(5-phosphoribosyl)acetamidine cyclo-ligase (ADP-forming) | H(+) + ATP + 2-(Formamido)-N1-(5-prime-phosphoribosyl)acetamidine <=> H(+) + 5-amino-1-(5-phosphonato-D-ribosyl)imidazol-3-ium + ADP + phosphate | intracellular | 6.3.3.1 | CDC7B_1888 or MetaCyc_GHGE_1945_MONOMER | -
5-amino-1-(5-phospho-D-ribosyl)imidazole:carbon-dioxide ligase (ADP-forming) | 2 H(+) + 5-carboxylatoamino-1-(5-O-phosphonato-D-ribosyl)imidazole(3-) + ADP + phosphate <=> ATP + 5-amino-1-(5-phosphonato-D-ribosyl)imidazol-3-ium + bicarbonate | intracellular | 6.3.4.18 | CDC7B_0618 or MetaCyc_GHGE_635_MONOMER | -
1-(5-phospho-D-ribosyl)-5-amino-4-imidazolecarboxylate carboxy-lyase | 2 H(+) + 5-amino-1-(5-phosphonato-D-ribosyl)imidazole-4-carboxylate <=> CO(2) + 5-amino-1-(5-phosphonato-D-ribosyl)imidazol-3-ium | intracellular | 4.1.1.21 | MetaCyc_GHGE_635_MONOMER or MetaCyc_GHGE_636_MONOMER | -
ATP:carbamate phosphotransferase | 2 H(+) + carbamoyl phosphate(2-) + ADP <=> CO(2) + NH4(+) + ATP | intracellular | 2.7.2.2 | - | -
Deoxyadenosine aminohydrolase | H(+) + H2O + 2'-deoxyadenosine <=> NH4(+) + 2'-deoxyinosine | intracellular | 3.5.4.17, 3.5.4.4 | CDC7B_0590 or MetaCyc_GHGE_205_MONOMER | -
Deoxyinosine:orthophosphate ribosyltransferase | hypoxanthine + 2-deoxy-alpha-D-ribose 1-phosphate(2-) <=> phosphate + 2'-deoxyinosine | intracellular | 2.4.2.1, 2.4.2.4 | CDC7B_0218 | -
Adenosine aminohydrolase | H(+) + H2O + adenosine <=> NH4(+) + inosine | intracellular | 3.5.4.4 | CDC7B_0590 or MetaCyc_GHGE_205_MONOMER | -
inosine:phosphate alpha-D-ribosyltransferase | hypoxanthine + alpha-D-ribose 1-phosphate(2-) <=> inosine + phosphate | intracellular | 2.4.2.1, 2.4.2.15, 2.4.2.44 | CDC7B_0218 | -
Inosine ribohydrolase | H2O + inosine <=> hypoxanthine + beta-D-ribose | intracellular | 3.2.2.1, 3.2.2.2, 3.2.2.8 | CDC7B_1740 | -
Adenosine ribohydrolase | H2O + adenosine <=> adenine + beta-D-ribose | intracellular | 3.2.2.1, 3.2.2.7, 3.2.2.8 | CDC7B_1740 or CDC7B_0218 | -
Guanosine ribohydrolase | H2O + guanosine <=> guanine + beta-D-ribose | intracellular | 3.2.2.1, 3.2.2.2, 3.2.2.8 | CDC7B_1740 | -
Xanthosine ribohydrolase | H2O + xanthosine <=> 9H-xanthine + beta-D-ribose | intracellular | 3.2.2.1 | CDC7B_1740 | -
Xanthosine:orthophosphate ribosyltransferase | 9H-xanthine + alpha-D-ribose 1-phosphate(2-) <=> xanthosine + phosphate | intracellular | 2.4.2.-, 2.4.2.1 | CDC7B_0218 or MetaCyc_GHGE_231_MONOMER or MetaCyc_GHGE_2176_MONOMER | -
Xanthosine 5'-phosphate phosphohydrolase | H2O + 5'-xanthylate(2-) <=> xanthosine + phosphate | intracellular | 3.1.3.5 | - | -
XMP:pyrophosphate phosphoribosyltransferase | 9H-xanthine + 5-phosphoribosyl diphosphate <=> diphosphate(3-) + 5'-xanthylate(2-) | intracellular | 2.4.2.22, 2.4.2.8 | CDC7B_1965 or MetaCyc_GHGE_2067_MONOMER | -
ATP:polynucleotide adenylyltransferase | ATP + A 3'-phosphopolynucleotide <=> diphosphate(3-) + A 3'-phosphopolynucleotide | intracellular | 2.7.7.19, 2.7.7.48, 2.7.7.6 | CDC7B_0388 or CDC7B_0389 or CDC7B_0504 or CDC7B_1321 | -
polyribonucleotide:phosphate adenylyltransferase | A 3'-phosphopolynucleotide + phosphate <=> A 3'-phosphopolynucleotide + ADP | intracellular | 2.7.7.8 | CDC7B_1470 | -
polyribonucleotide:phosphate guanylyltransferase | A 3'-phosphopolynucleotide + phosphate <=> GDP(2-) + A 3'-phosphopolynucleotide | intracellular | 2.7.7.8 | CDC7B_1470 | -
GTP:RNA guanylyltransferase (DNA-directed) | A 3'-phosphopolynucleotide + GTP <=> diphosphate(3-) + A 3'-phosphopolynucleotide | intracellular | 2.7.7.48, 2.7.7.6 | CDC7B_0388 or CDC7B_0389 or CDC7B_0504 or CDC7B_1321 | -
Deoxyadenosine 5'-triphosphate:DNA deoxynucleotidyltransferase (DNA-directed) | diphosphate(3-) + DNA <=> dATP + DNA | intracellular | 2.7.7.7 | CDC7B_0002 or CDC7B_0207 or CDC7B_0212 or CDC7B_0285 or CDC7B_0995 or CDC7B_1031 or CDC7B_1143 or CDC7B_1570 or CDC7B_1578 or CDC7B_1751 | -
2'-Deoxyadenosine 5'-triphosphate:oxydized-thioredoxin 2'-oxidoreductase | thioredoxin + ATP <=> thioredoxin disulfide + H2O + dATP | intracellular | 1.17.4.2 | CDC7B_0407 | -
ATP:dADP phosphotransferase | ATP + dADP <=> dATP + ADP | intracellular | 2.7.4.6 | CDC7B_1765 or CDC7B_1551 or MetaCyc_GHGE_1807_MONOMER | -
dATP:pyruvate 2-O-phosphotransferase | pyruvate + dATP <=> H(+) + dADP + phosphoenolpyruvate | intracellular | 2.7.1.40 | CDC7B_1551 or CDC7B_1765 | -
2'-Deoxyadenosine 5'-diphosphate:oxidized-thioredoxin 2'-oxidoreductase | thioredoxin + ADP <=> thioredoxin disulfide + H2O + dADP | intracellular | 1.17.4.1 | CDC7B_1825 or CDC7B_1827 or CDC7B_1893 | -
ATP:dAMP phosphotransferase | dADP + ADP <=> ATP + dAMP | intracellular | 2.7.4.11, 2.7.4.3 | CDC7B_0496 | -
2'-Deoxyguanosine 5'-triphosphate:oxydized-thioredoxin 2'-oxidoreductase | thioredoxin + GTP <=> thioredoxin disulfide + H2O + dGTP(3-) | intracellular | 1.17.4.2 | CDC7B_0407 | -
ATP:dGDP phosphotransferase | H(+) + ATP + dGDP <=> dGTP(3-) + ADP | intracellular | 2.7.4.6 | CDC7B_1765 or CDC7B_1551 or MetaCyc_GHGE_1807_MONOMER | -
Deoxyguanosine 5'-triphosphate:DNA deoxynucleotidyltransferase (DNA-directed) | diphosphate(3-) + DNA <=> dGTP(3-) + DNA | intracellular | 2.7.7.7 | CDC7B_0002 or CDC7B_0207 or CDC7B_0212 or CDC7B_0285 or CDC7B_0995 or CDC7B_1031 or CDC7B_1143 or CDC7B_1570 or CDC7B_1578 or CDC7B_1751 | -
dGTP triphosphohydrolase | H2O + dGTP(3-) <=> H(+) + triphosphate(4-) + 2'-deoxyguanosine | intracellular | 3.1.5.1 | CDC7B_1686 or MetaCyc_GHGE_1730_MONOMER | -
Deoxyguanosine:orthophosphate ribosyltransferase | guanine + 2-deoxy-alpha-D-ribose 1-phosphate(2-) <=> 2'-deoxyguanosine + phosphate | intracellular | 2.4.2.1, 2.4.2.4 | CDC7B_0218 | -
dGTP:pyruvate 2-O-phosphotransferase | pyruvate + dGTP(3-) <=> H(+) + dGDP + phosphoenolpyruvate | intracellular | 2.7.1.40 | CDC7B_1551 or CDC7B_1765 | -
AMP:diphosphate phospho-D-ribosyltransferase | adenine + 5-phosphoribosyl diphosphate <=> diphosphate(3-) + AMP | intracellular | 2.4.2.7, 2.4.2.8 | CDC7B_1358 or MetaCyc_GHGE_1394_MONOMER | -
Xanthosine-5'-phosphate:ammonia ligase (AMP-forming) | 2 H(+) + diphosphate(3-) + GMP(3-) + AMP <=> NH4(+) + 5'-xanthylate(2-) + ATP | intracellular | 6.3.4.1, 6.3.5.2 | CDC7B_0546 or CDC7B_1280 or MetaCyc_GHGE_564_MONOMER | -
Guanine aminohydrolase | H(+) + H2O + guanine <=> NH4(+) + 9H-xanthine | intracellular | 3.5.4.3 | - | -
IMP:NAD+ oxidoreductase | H(+) + NADH(2-) + 5'-xanthylate(2-) <=> IMP(2-) + H2O + NAD(+) | intracellular | 1.1.1.205 | CDC7B_0535 or CDC7B_0536 or MetaCyc_GHGE_553_MONOMER or MetaCyc_GHGE_554_MONOMER | -
IMP:L-aspartate ligase (GDP-forming) | H(+) + IMP(2-) + L-aspartate(1-) + GTP <=> 2 H(+) + GDP(2-) + N(6)-(1,2-dicarboxylatoethyl)-AMP(4-) + phosphate | intracellular | 6.3.4.4 | CDC7B_2013 or MetaCyc_GHGE_2071_MONOMER | -
N6-(1,2-dicarboxyethyl)AMP AMP-lyase (fumarate-forming) | AMP + fumarate(2-) <=> N(6)-(1,2-dicarboxylatoethyl)-AMP(4-) | intracellular | 4.3.2.2 | CDC7B_1899 or MetaCyc_GHGE_1956_MONOMER | -
ATP:GMP phosphotransferase | H(+) + GMP(3-) + ATP <=> GDP(2-) + ADP | intracellular | 2.7.4.8 | CDC7B_1322 or MetaCyc_GHGE_1358_MONOMER | -
ATP:GDP phosphotransferase | H(+) + GTP + ADP <=> ATP + GDP(2-) | intracellular | 2.7.4.6, 2.7.4.8 | CDC7B_1765 or CDC7B_1551 or MetaCyc_GHGE_1807_MONOMER | -
guanosine-3',5'-bis(diphosphate) 3'-diphosphohydrolase | H(+) + guanosine 3',5'-bis(diphosphate) + H2O <=> diphosphate(3-) + GDP(2-) | intracellular | 3.1.7.2 | MetaCyc_GHGE_1393_MONOMER | -
IMP:diphosphate phospho-D-ribosyltransferase | hypoxanthine + 5-phosphoribosyl diphosphate <=> diphosphate(3-) + IMP(2-) | intracellular | 2.4.2.8 | CDC7B_1965 or MetaCyc_GHGE_2023_MONOMER | -
Inosine 5'-triphosphate pyrophosphohydrolase | H2O + ITP(3-) <=> H(+) + diphosphate(3-) + IMP(2-) | intracellular | 3.6.1.-, 3.6.1.19, 3.6.1.8 | CDC7B_0829 or CDC7B_1810 | -
IMP 1,2-hydrolase (decyclizing) | IMP(2-) + H2O <=> 5-formamido-1-(5-phospho-D-ribosyl)imidazole-4-carboxamide(2-) | intracellular | 2.1.2.3, 3.5.4.10 | CDC7B_0760 or MetaCyc_GHGE_782_MONOMER | -
10-Formyltetrahydrofolate:5'-phosphoribosyl-5-amino-4-imidazolecarboxamide formyltransferase | 10-formyltetrahydrofolate(2-) + 5-amino-1-(5-phospho-D-ribosyl)imidazole-4-carboxamide(2-) <=> 5-formamido-1-(5-phospho-D-ribosyl)imidazole-4-carboxamide(2-) + (6S)-5,6,7,8-tetrahydrofolate | intracellular | 2.1.2.3 | CDC7B_0760 or CDC7B_0759 or CDC7B_1247 or CDC7B_2008 or MetaCyc_GHGE_782_MONOMER | -
5-formaminoimidazole-4-carboxamide-1-beta-D-ribofuranosyl 5'-monophosphate synthetase | ATP + 5-amino-1-(5-phospho-D-ribosyl)imidazole-4-carboxamide(2-) + formate <=> 5-formamido-1-(5-phospho-D-ribosyl)imidazole-4-carboxamide(2-) + ADP + phosphate | intracellular | 6.3.4.- | CDC7B_0760 | -
10-Formyltetrahydrofolate:5'-phosphoribosylglycinamide formyltransferase | H(+) + N(2)-formyl-N(1)-(5-phospho-D-ribosyl)glycinamide(2-) + (6S)-5,6,7,8-tetrahydrofolate <=> 10-formyltetrahydrofolate(2-) + N(1)-(5-phospho-D-ribosyl)glycinamide(1-) | intracellular | 2.1.2.2 | CDC7B_0759 or CDC7B_2008 or CDC7B_0760 or CDC7B_1247 or MetaCyc_GHGE_781_MONOMER or MetaCyc_GHGE_2066_MONOMER | -
5-Phospho-D-ribosylamine:glycine ligase (ADP-forming) | H(+) + N(1)-(5-phospho-D-ribosyl)glycinamide(1-) + ADP + phosphate <=> glycine + ATP + 5-phosphonato-D-ribosylaminium(1-) | intracellular | 6.3.4.13 | CDC7B_1903 or MetaCyc_GHGE_1960_MONOMER | -
5'-Inosinate phosphoribohydrolase | hypoxanthine + D-ribose 5-phosphate <=> IMP(2-) + H2O | intracellular | 3.2.2.12 | CDC7B_1965 | -
GMP:diphosphate 5-phospho-alpha-D-ribosyltransferase | guanine + 5-phosphoribosyl diphosphate <=> diphosphate(3-) + GMP(3-) | intracellular | 2.4.2.22, 2.4.2.7, 2.4.2.8 | CDC7B_1965 or CDC7B_1358 or MetaCyc_GHGE_2023_MONOMER | -
GTP diphosphohydrolase (diphosphate-forming) | H2O + GTP <=> H(+) + diphosphate(3-) + GMP(3-) | intracellular | 3.5.4.25, 3.6.1.19, 3.6.1.55, 3.6.1.8, 3.6.1.9 | CDC7B_0829 or CDC7B_1810 | -
Guanosine 5'-monophosphate phosphohydrolase | guanosine + phosphate <=> GMP(3-) + H2O | intracellular | 3.1.3.1, 3.1.3.2, 3.1.3.25, 3.1.3.31, 3.1.3.5, 3.1.3.6, 3.6.1.11 | MetaCyc_GHGE_1719_MONOMER | -
XTP pyrophosphohydrolase | H(+) + diphosphate(3-) + 5'-xanthylate(2-) <=> XTP(3-) + H2O | intracellular | 3.6.1.-, 3.6.1.19 | CDC7B_0829 or CDC7B_1810 | -
2'-Deoxyinosine-5'-triphosphate pyrophosphohydrolase | dITP + H2O <=> H(+) + diphosphate(3-) + dIMP | intracellular | 3.6.1.-, 3.6.1.19 | CDC7B_0829 or CDC7B_1810 | -
1-(5'-Phosphoribosyl)-5-amino-4-imidazolecarboxamide:pyrophosphate phosphoribosyltransferase | 5-phosphoribosyl diphosphate + 5-amino-4-imidazolecarboxyamide <=> diphosphate(3-) + 5-amino-1-(5-phospho-D-ribosyl)imidazole-4-carboxamide(2-) | intracellular | 2.4.2.7 | CDC7B_1358 | -
1-(5'-Phosphoribosyl)-5-amino-4-(N-succinocarboxamide)-imidazole AMP-lyase | (2S)-2-[5-amino-1-(5-O-phosphonato-beta-D-ribosyl)imidazole-4-carboxamido]succinate <=> 5-amino-1-(5-phospho-D-ribosyl)imidazole-4-carboxamide(2-) + fumarate(2-) | intracellular | 4.3.2.2 | CDC7B_1899 or MetaCyc_GHGE_1956_MONOMER | -
ATP diphosphate-lyase (cyclizing; 3',5'-cyclic-AMP-forming) | ATP <=> diphosphate(3-) + 3',5'-cyclic AMP(1-) | intracellular | 4.6.1.1 | MetaCyc_GHGE_297_MONOMER | -
guanosine:phosphate alpha-D-ribosyltransferase | guanine + alpha-D-ribose 1-phosphate(2-) <=> guanosine + phosphate | intracellular | 2.4.2.1, 2.4.2.15 | CDC7B_0218 | -
Adenosine:phosphate alpha-D-ribosyltransferase | adenosine + phosphate <=> adenine + alpha-D-ribose 1-phosphate(2-) | intracellular | 2.4.2.1, 2.4.2.28 | CDC7B_0218 or CDC7B_1740 or MetaCyc_GHGE_231_MONOMER | -
Deoxyadenosine:orthophosphate ribosyltransferase | adenine + 2-deoxy-alpha-D-ribose 1-phosphate(2-) <=> 2'-deoxyadenosine + phosphate | intracellular | 2.4.2.1, 2.4.2.4 | CDC7B_0218 or MetaCyc_GHGE_231_MONOMER | -
D-Ribose 1,5-phosphomutase | alpha-D-ribose 1-phosphate(2-) <=> D-ribose 5-phosphate | intracellular | 5.4.2.2, 5.4.2.7 | CDC7B_1842 | -
ATP:D-ribose-5-phosphate diphosphotransferase | H(+) + AMP + 5-phosphoribosyl diphosphate <=> ATP + D-ribose 5-phosphate | intracellular | 2.7.6.1 | CDC7B_0817 or MetaCyc_GHGE_839_MONOMER | -
ADP-ribose ribophosphohydrolase | H2O + ADP-D-ribose <=> 2 H(+) + AMP + D-ribose 5-phosphate | intracellular | 3.6.1.-, 3.6.1.13, 3.6.1.21, 3.6.1.53 | CDC7B_1181 | -
1-(5-Phosphoribosyl)-5-amino-4-carboxyimidazole:L-aspartate ligase (ADP-forming) | H(+) + (2S)-2-[5-amino-1-(5-O-phosphonato-beta-D-ribosyl)imidazole-4-carboxamido]succinate + ADP + phosphate <=> ATP + L-aspartate(1-) + 5-amino-1-(5-phosphonato-D-ribosyl)imidazole-4-carboxylate | intracellular | 6.3.2.6 | CDC7B_1898 or MetaCyc_GHGE_1955_MONOMER | -
5-carboxyamino-1-(5-phospho-D-ribosyl)imidazole carboxymutase | 5-amino-1-(5-phosphonato-D-ribosyl)imidazole-4-carboxylate <=> 5-carboxylatoamino-1-(5-O-phosphonato-D-ribosyl)imidazole(3-) | intracellular | 5.4.99.18 | CDC7B_0619 or MetaCyc_GHGE_636_MONOMER | -
ATP:ADP phosphatransferase | ATP + ADP <=> ATP + ADP | intracellular | 2.4.2.12, 2.7.4.6, 3.6.4.10 | CDC7B_1765 or CDC7B_1551 | -
ATP:AMP phosphotransferase | AMP + ATP <=> 2 ADP | intracellular | 2.7.4.3 | CDC7B_0496 or MetaCyc_GHGE_514_MONOMER | -
ATP:IDP phosphotransferase | H(+) + ATP + IDP <=> ITP(3-) + ADP | intracellular | 2.7.4.6 | CDC7B_1765 | -
guanosine 3'-diphosphate 5'-triphosphate 5'-phosphohydrolase | 2 H(+) + guanosine 3',5'-bis(diphosphate) + phosphate <=> H(+) + guanosine 3'-diphosphate 5'-triphosphate + H2O | intracellular | 3.6.1.11, 3.6.1.40 | CDC7B_0834 | -
ATP:GTP 3'-diphosphotransferase | H(+) + AMP + guanosine 3'-diphosphate 5'-triphosphate <=> ATP + GTP | intracellular | 2.7.6.5 | CDC7B_1357 or MetaCyc_GHGE_1393_MONOMER | -
ATP:dIDP phosphotransferase | dIDP + ATP <=> dITP + ADP | intracellular | 2.7.4.6 | CDC7B_1765 | -
ATP:adenylylsulfate 3'-phosphotransferase | H(+) + 3'-phosphoadenosine-5'-phosphosulfate + ADP <=> adenosine 5'-phosphosulfate + ATP | intracellular | 2.7.1.25 | CDC7B_0747 | -
ATP phosphohydrolase | H2O + ATP <=> H(+) + ADP + phosphate | intracellular | 3.6.3.6 | MetaCyc_GHGE_690_MONOMER or MetaCyc_GHGE_693_MONOMER or MetaCyc_GHGE_960_MONOMER or MetaCyc_GHGE_1277_MONOMER or MetaCyc_GHGE_1243_MONOMER | -

Subsystem: Purine metabolism